AGORA 1.03 Salmonella enterica enterica sv Typhimurium LT2: Biotin metabolism
Organism: Salmonella enterica enterica sv Typhimurium LT2
19 reactions and 11 genes.

1. 8-amino-7-oxononanoate synthase, EC 2.3.1.47
   L-alanine + H+ + Pimeloyl-CoA <=> 8-Amino-7-oxononanoate + CO2 + CoA  (cytosol)
   Genes: 99287.1.peg.761

2. adenosylmethionine-8-amino-7-oxononanoate transaminase, EC 2.6.1.62
   8-Amino-7-oxononanoate + S-Adenosyl-L-methionine <=> S-Adenosyl-4-methylthio-2-oxobutanoate + 7,8-Diaminononanoate  (cytosol)
   Genes: 99287.1.peg.759

3. dethiobiotin synthase, EC 6.3.3.3
   ATP + CO2 + 7,8-Diaminononanoate => ADP + Dethiobiotin + 3 H+ + phosphate  (cytosol)
   Genes: 99287.1.peg.1440 or 99287.1.peg.763

4. Biotin synthase, EC 2.8.1.6
   S-Adenosyl-L-methionine + Dethiobiotin + Sulfur => Biotin + 5-Deoxyadenosine + H+ + L-methionine  (cytosol)
   Genes: 99287.1.peg.760

5. 8-amino-7-oxononanoate synthase (pimeloyl-ACP), EC 2.3.1.47
   L-alanine + H+ + Pimeloyl-ACP <=> 8-Amino-7-oxononanoate + acyl carrier protein + CO2  (cytosol)
   Genes: 99287.1.peg.829

6. biotin-[acetyl-CoA-carboxylase] ligase, irreversible
   Biotinyl-5-AMP + Diphosphate => ATP + Biotin + H+  (cytosol)
   Genes: 99287.1.peg.3985

7. Biotin sulfoxide reductase
   d-biotin d-sulfoxide + H+ + NADH => Biotin + H2O + NAD+  (cytosol)
   Genes: 99287.1.peg.3521

8. Biotin sulfoxide reductase, EC 1.-.-.-
   d-biotin d-sulfoxide + H+ + NADPH => Biotin + H2O + NADP+  (cytosol)
   Genes: 99287.1.peg.3521

9. biotin-carboxyl-carrier-protein:carbon-dioxide ligase (ADP-forming)
   Holocarboxylase (biotin covalent bound to Lys residue of apoC) + ATP + Bicarbonate => ADP + Carboxybiotin-carboxyl-carrier protein + H+ + phosphate  (cytosol)
   Genes: 99287.1.peg.3266 and 99287.1.peg.3267 and 99287.1.peg.3985

10. Malonyl-CoA methyltransferase BioC
   S-Adenosyl-L-methionine + Malonyl-CoA => S-Adenosyl-L-homocysteine + Malonyl-CoA methyl ester  (cytosol)

11. Malonyl-CoA condensation catalyzed by FabH
   H+ + Malonyl-[acyl-carrier protein] + Malonyl-CoA methyl ester => 3-ketoglutaryl-ACP methyl ester + CO2 + CoA  (cytosol)
   Genes: 99287.1.peg.830

12. 3-ketoacyl-ACP-reductase (FabG)
   3-ketoglutaryl-ACP methyl ester + H+ + NADPH => 3-hydroxyglutaryl-ACP methyl ester + NADP+  (cytosol)
   Genes: 99287.1.peg.830

13. 3-hydroxyacyl-ACP-dehydratase (FabZ)
   3-hydroxyglutaryl-ACP methyl ester => Enoylglutaryl-ACP methyl ester + H2O  (cytosol)
   Genes: 99287.1.peg.830

14. Enoyl-ACP-reductase (FabI)
   Enoylglutaryl-ACP methyl ester + H+ + NADPH => Glutaryl-ACP methyl ester + NADP+  (cytosol)
   Genes: 99287.1.peg.830

15. Glutaryl-ACP condensation catalyzed by FabB or FabF
   Glutaryl-ACP methyl ester + H+ + Malonyl-[acyl-carrier protein] => 3-ketopimeloyl-ACP methyl ester + acyl carrier protein + CO2  (cytosol)
   Genes: 99287.1.peg.830

16. 3-ketoacyl-ACP-reductase (FabG)
   3-ketopimeloyl-ACP methyl ester + H+ + NADPH => 3-hydroxypimeloyl-ACP methyl ester + NADP+  (cytosol)
   Genes: 99287.1.peg.830

17. 3-hydroxyacyl-ACP-dehydratase (FabZ)
   3-hydroxypimeloyl-ACP methyl ester => Enoylpimeloyl-ACP methyl ester + H2O  (cytosol)
   Genes: 99287.1.peg.830

18. Enoyl-ACP-reductase (FabI)
   Enoylpimeloyl-ACP methyl ester + H+ + NADPH => NADP+ + Pimeloyl-ACP methyl ester  (cytosol)
   Genes: 99287.1.peg.830

19. Cleavage of ester from pimeloyl-ACP methyl ester (BioH)
   H2O + Pimeloyl-ACP methyl ester => H+ + methanol + Pimeloyl-ACP  (cytosol)

Genes: 99287.1.peg.830, 99287.1.peg.759, 99287.1.peg.761, 99287.1.peg.829, 99287.1.peg.3985, 99287.1.peg.3521, 99287.1.peg.3266, 99287.1.peg.3267, 99287.1.peg.760, 99287.1.peg.1440, 99287.1.peg.763